Chloroalkane and chloroalkene degradation in [Bacteroides] sp. CAG:709 (metagenomic species pangenome msp_0416)
Subsystem of Gut microbiome atlas model msp_0416, a genome-scale metabolic model of [Bacteroides] sp. CAG:709 (metagenomic species pangenome msp_0416). It holds 8 reactions.
The model file names no subsystems; reactions are grouped by the subsystem or pathway that their identifiers have in BiGG, VMH, KEGG or MetaCyc, so a group may be only a fragment of its pathway.

1. 1,2-Dichloroethane halidohydrolase, EC 3.8.1.5
   H2O + Dutch liquid <-> H+ + Cl- + 2-Chloroethanol  (cytosol)

2. trans-1,3-Dichloropropene chlorohydrolase, EC 3.8.1.5
   H2O + trans-1,3-Dichloropropene <-> H+ + Cl- + trans-3-Chloro-2-propene-1-ol  (cytosol)

3. cis-1,3-Dichloropropene chlorohydrolase, EC 3.8.1.5
   H2O + cis-1,3-Dichloropropene <-> H+ + Cl- + cis-3-Chloro-2-propene-1-ol  (cytosol)

4. cis-3-Chloro-2-propene-1-ol:NAD+ oxidoreductase, EC 1.1.1.1
   NAD + cis-3-Chloro-2-propene-1-ol <-> NADH + H+ + cis-3-Chloroallyl aldehyde  (cytosol)

5. rxn06890, EC 1.2.1.3
   H2O + cis-3-Chloroallyl aldehyde -> 3 H+ + cis-3-Chloroacrylic acid  (cytosol)

6. trans-3-Chloro-2-propene-1-ol:NAD+ oxidoreductase, EC 1.1.1.1
   NAD + trans-3-Chloro-2-propene-1-ol <-> NADH + H+ + 3-Chloroallyl aldehyde  (cytosol)

7. rxn03552, EC 1.2.1.3
   H2O + 3-Chloroallyl aldehyde -> 3 H+ + trans-3-Chloroacrylic acid  (cytosol)

8. Chloroacetaldehyde:NAD+ oxidoreductase, EC 1.2.1.3
   H2O + NAD + 2-Chloroethanal -> NADH + 2 H+ + Chloroacetic acid  (cytosol)